# Novobiocin biosynthesis - Staphylococcus aureus subsp. aureus TCH60
KEGG pathway suq00401
Organism: Staphylococcus aureus subsp. aureus TCH60 (Prokaryotes > Bacteria > Bacilli > Staphylococcus)
The steps and any description are KEGG's general ones. This genome's genes are matched to them by orthology.
Class: Metabolism > Biosynthesis of other secondary metabolites

## Reactions
- L-Tyrosine <=> 3-(4-Hydroxyphenyl)pyruvate. L-Tyrosine + 2-Oxoglutarate <=> 3-(4-Hydroxyphenyl)pyruvate + L-Glutamate (R00734, EC 2.6.1.9). Catalysed by histidinol-phosphate aminotransferase: hisC (HMPREF0772_12463), HMPREF0772_10509.
- Prephenate => 3-(4-Hydroxyphenyl)pyruvate. Prephenate + NAD+ <=> 3-(4-Hydroxyphenyl)pyruvate + CO2 + NADH + H+ (R01728, EC 1.3.1.12). Catalysed by prephenate dehydrogenase: HMPREF0772_11842.
